tRNA Charging in an organism or community that the file does not name
Subsystem of iEco1288_CFTO73 (laurashub/BMI206IndividualProject), a genome-scale metabolic model of an organism or community that the file does not name. It holds 18 reactions and 19 genes.

- L-Arginine + ATP + tRNA(Arg) → AMP + L-Arginyl-tRNA(Arg) + Diphosphate in the cytosol. Arginyl-tRNA synthetase (EC 6.1.1.19), encoded by c2291.
- L-Asparagine + ATP + tRNA(Asn) → AMP + L-Asparaginyl-tRNA(Asn) + Diphosphate in the cytosol. Asparaginyl-tRNA synthetase (EC 6.1.1.22), encoded by c1072.
- L-Aspartate + ATP + tRNA(Asp) → AMP + L-Aspartyl-tRNA(Asp) + Diphosphate in the cytosol. Aspartyl-tRNA synthetase (EC 6.1.1.12), encoded by c2280.
- ATP + L-Cysteine + tRNA(Cys) → AMP + L-Cysteinyl-tRNA(Cys) + Diphosphate in the cytosol. Cysteinyl-tRNA synthetase (EC 6.1.1.16), encoded by c0642.
- ATP + L-Glutamine + tRNA(Gln) → AMP + L-Glutaminyl-tRNA(Gln) + Diphosphate in the cytosol. Glutaminyl-tRNA synthetase (EC 6.1.1.18), encoded by c0766.
- ATP + Glycine + tRNA(Gly) → AMP + Glycyl-tRNA(Gly) + Diphosphate in the cytosol. Glycyl-tRNA synthetase (EC 6.1.1.14), encoded by c4378 and c4379.
- ATP + L-Histidine + tRNA(His) → AMP + L-Histidyl-tRNA(His) + Diphosphate in the cytosol. Histidyl-tRNA synthetase (EC 6.1.1.21), encoded by c3036.
- ATP + L-Isoleucine + tRNA(Ile) → AMP + L-Isoleucyl-tRNA(Ile) + Diphosphate in the cytosol. Isoleucyl-tRNA synthetase (EC 6.1.1.5), encoded by c0030.
- ATP + L-Leucine + tRNA(Leu) → AMP + L-Leucyl-tRNA(Leu) + Diphosphate in the cytosol. Leucyl-tRNA synthetase (EC 6.1.1.4), encoded by c0733.
- ATP + L-Lysine + tRNA(Lys) → AMP + L-Lysine-tRNA (Lys) + Diphosphate in the cytosol. Lysyl-tRNA synthetase (EC 6.1.1.6), encoded by (c3469) or (c5138).
- ATP + L-Methionine + tRNA(Met) → AMP + L-Methionyl-tRNA (Met) + Diphosphate in the cytosol. Methionyl-tRNA synthetase (EC 6.1.1.10), encoded by c2642.
- 10-Formyltetrahydrofolate + L-Methionyl-tRNA (Met) → N-Formylmethionyl-tRNA + H+ + 5,6,7,8-Tetrahydrofolate in the cytosol. Methionyl-tRNA formyltransferase (EC 2.1.2.9), encoded by c4048.
- ATP + L-Proline + tRNA(Pro) → AMP + Diphosphate + L-Prolyl-tRNA(Pro) in the cytosol. Prolyl-tRNA synthetase (EC 6.1.1.15), encoded by c0235.
- ATP + L-Serine + tRNA(Ser) → AMP + Diphosphate + L-Seryl-tRNA(Ser) in the cytosol. Seryl-tRNA synthetase (EC 6.1.1.11), encoded by c1030.
- ATP + L-Serine + tRNA(SeCys) → AMP + Diphosphate + Unnamed7 in the cytosol. Seryl-tRNA synthetase (selenocystein) (EC 6.1.1.11), encoded by c1030.
- Selenophosphate + Unnamed7 → H+ + Phosphate + L-Selenocysteinyl-tRNA(Sec) in the cytosol. selenocysteine synthase (EC 2.9.1.1), encoded by c4412.
- ATP + L-Threonine + tRNA(Thr) → AMP + Diphosphate + L-Threonyl-tRNA(Thr) in the cytosol. Threonyl-tRNA synthetase (EC 6.1.1.3), encoded by c2116.
- ATP + tRNA(Trp) + L-Tryptophan → AMP + Diphosphate + L-Tryptophanyl-tRNA(Trp) in the cytosol. Tryptophanyl-tRNA synthetase (EC 6.1.1.2), encoded by c4154.

Genes: c2291, c1072, c2280, c0642, c4048, c0766, c4378, c4379, c3036, c0030, c0733, c3469, c5138, c2642, c0235, c4412, c1030, c2116, c4154